568813.3 (emmamglass/PATHGENN): Nicotinate and nicotinamide metabolism
Organism: Streptococcus suis SC84
15 reactions and 24 genes.
The model file names no subsystems; reactions are grouped by the subsystem or pathway that their identifiers have in BiGG, VMH, KEGG or MetaCyc, so a group may be only a fragment of its pathway.
Gene identifiers with a prefix, such as ssi:SSU0915, appear to be sequence matches in KEGG and can belong to other species.

reaction | equation | compartment | EC | gene rule | PMID
rxn38696_c: Rxnbwi-19.X | ATP + NAD ⇌ NADP + ADP + H+ | cytosol | 2.7.1.23 | ssi:SSU0915 | -
rxn38181_c: NAD diphosphatase | H2O + NAD → AMP + 2 H+ + Nicotinamide ribonucleotide | cytosol | 3.6.1.22, 3.6.1.9 | nbe:Back2_18600 or ncu:F0U83_06495 or ccyn:CGC48_02370 | -
rxn30860_c: Nicotinamide ribonucleotide phosphohydrolase | Nicotinamide ribonucleotide + H2O ⇌ Phosphate + N-Ribosylnicotinamide | cytosol | 3.1.3.5 | sgg:SGGBAA2069_c11720 or bih:BIP78_1623 or ssb:SSUBM407_1966 or ssb:SSUBM407_1432 or tco:Theco_1499 or sgo:SGO_0096 | -
rxn01646_c: N-Ribosylnicotinamide:orthophosphate ribosyltransferase | N-Ribosylnicotinamide + Phosphate ⇌ Nicotinamide + H+ + Ribose 1-phosphate | cytosol | 2.4.2.1 | ssb:SSUBM407_1343 or ssb:SSUBM407_1344 or ssa:SSA_2046 | -
rxn38280_c: Nicotinamidase | H2O + Nicotinamide ⇌ NH3 + Niacin | cytosol | 3.5.1.19, 3.5.1.4 | gah:GAH_00444 | -
rxn01647_c: Nicotinate D-ribonucleoside:orthophosphate ribosyltransferase | Nicotinate D-ribonucleoside + Phosphate ⇌ Niacin + H+ + Ribose 1-phosphate | cytosol | 2.4.2.1 | ssb:SSUBM407_1343 or ssb:SSUBM407_1344 or ssa:SSA_2046 | -
rxn31946_c: Nicotinate Phosphoribosyltransferase | PPi + Nicotinate ribonucleotide ⇌ PRPP + Niacin | cytosol | 2.4.2.11 | aaxa:NCTC10138_01451 or ssb:SSUBM407_1559 | -
rxn01671_c: ATP:N-ribosylnicotinamide 5'-phosphotransferase | ATP + N-Ribosylnicotinamide ⇌ ADP + H+ + Nicotinamide ribonucleotide | cytosol | 2.7.1.22 | smf:Smon_0517 or ssb:SSUBM407_1835 | -
rxn35311_c: Atp:Nicotinamide-Nucleotide Adenylyltransferase, Nucleus | ATP + Nicotinamide ribonucleotide ⇌ NAD + PPi | cytosol | 2.7.7.1, 2.7.7.18 | obj:EIO64_03080 or ssb:SSUBM407_0327 or smf:Smon_0517 or ssb:SSUBM407_1835 or mul:MUL_3692 | -
rxn01669_c: Nicotinamide-D-ribonucleotide amidohydrolase | H2O + Nicotinamide ribonucleotide ⇌ NH3 + Nicotinate ribonucleotide | cytosol | 3.5.1.42 | ssb:SSUBM407_0057 | -
rxn02400_c: Nicotinate D-ribonucleotide phosphohydrolase | Nicotinate ribonucleotide + H2O → Phosphate + Nicotinate D-ribonucleoside | cytosol | 3.1.3.5 | sgg:SGGBAA2069_c11720 or bih:BIP78_1623 or ssb:SSUBM407_1966 or ssb:SSUBM407_1432 or tco:Theco_1499 or sgo:SGO_0096 | -
rxn02154_c: Deamino-NAD+ nucleotidohydrolase | Deamido-NAD + H2O ⇌ AMP + 2 H+ + Nicotinate ribonucleotide | cytosol | 3.6.1.22, 3.6.1.9 | nbe:Back2_18600 or ncu:F0U83_06495 or ccyn:CGC48_02370 | -
rxn35310_c: Atp:Nicotinamide-Nucleotide Adenylyltransferase, Nucleus | ATP + Nicotinate ribonucleotide → PPi + Deamido-NAD | cytosol | 2.7.7.1, 2.7.7.18 | obj:EIO64_03080 or ssb:SSUBM407_0327 or smf:Smon_0517 or ssb:SSUBM407_1835 or mul:MUL_3692 | -
rxn32216_c: Nad(+) Synthetase | ATP + NH3 + Deamido-NAD → NAD + PPi + AMP + 2 H+ | cytosol | 6.3.1.5, 6.3.5.1 | ssb:SSUBM407_1560 | -
rxn20661_c: Quinolinate Synthase | Iminoaspartate + Glycerone-phosphate → Quinolinate + 2 H2O + Phosphate + H+ | cytosol | 2.5.1.72 | saga:M5M_19155 | -